One subsystem of ecoli_k12 (kshitijtandon/fisabio-gapseq-workshop), a genome-scale metabolic model of an organism or community that the file does not name: 3 reactions and 4 genes.

1. S-adenosyl-L-methionine:tRNA 5-methylaminomethyl-2-thiouridinemethyltransferase, EC 2.1.1.61
   S-Adenosyl-L-methionine + tRNA containing 5-aminomethyl-2-thiouridine -> H+ + S-Adenosyl-homocysteine + tRNA containing 5-methylaminomethyl-2-thiouridylate  (cytosol)
   Genes: NP_416827.4
   KEGG R00601; MetaNetX MNXR106599

2. RXN-9787, EC 2.8.1.7
   L-Cysteine + a [ThiI sulfur-carrier protein]-L-cysteine -> L-Alanine + a ThiI persulfide  (cytosol)
   Genes: NP_416195.1 or NP_417290.1 or YP_026169.1

3. RXN-9788, EC 2.8.1.7
   2 Reducedferredoxin + a ThiI persulfide + Adenylated-ThiS-Proteins -> AMP + 2 Oxidizedferredoxin + a [ThiI sulfur-carrier protein]-L-cysteine + C-terminal Gly-NH-CH(2)-C(O)SH residue  (cytosol)
   Genes: NP_416195.1 or NP_417290.1 or YP_026169.1

Genes: NP_416827.4, NP_416195.1, NP_417290.1, YP_026169.1

Subsystem: tRNA-uridine 2-thiolation and selenation (bacteria)